factor 430 biosynthesis in an organism or community that the file does not name
Subsystem of filtered-Reactions.tbl (DriesClose/Validation-PaRMMoSaHN), a genome-scale metabolic model of an organism or community that the file does not name. It holds 3 reactions and 1 gene.

1. S-Adenosyl-L-methionine:uroporphyrin-III C-methyltransferase, EC 2.1.1.107
   2 S-Adenosyl-L-methionine + UroporphyrinogenIII ⇌ H+ + 2 S-Adenosyl-homocysteine + Precorrin 2  (cytosol)
   Genes: BCPNCO_00545

2. S-adenosyl-L-methionine:uroporphyrinogen-III C-methyltransferase, EC 2.1.1.107
   S-Adenosyl-L-methionine + UroporphyrinogenIII ⇌ H+ + S-Adenosyl-homocysteine + Precorrin 1  (cytosol)
   Genes: BCPNCO_00545

3. S-adenosyl-L-methionine:precorrin-1 C-methyltransferase, EC 2.1.1.107
   S-Adenosyl-L-methionine + Precorrin 1 ⇌ S-Adenosyl-homocysteine + Precorrin 2  (cytosol)
   Genes: BCPNCO_00545